# Cardiolipin Biosynthesis CL(i-15:0/i-20:0/i-20:0/i-20:0) (PW557283)

Organism: Mus musculus
Category: Metabolic
Propagated by homology from PW502662

## Summary
Cardiolipin (CL) is an important component of the inner mitochondrial membrane where it constitutes about 20% of the total lipid composition. It is essential for the optimal function of numerous enzymes that are involved in mitochondrial energy metabolism (Wikipedia). Cardiolipin biosynthesis occurs mainly in the mitochondria, but there also exists an alternative synthesis route for CDP-diacylglycerol that takes place in the endoplasmic reticulum. This second route may supplement this pathway. All membrane-localized enzymes are coloured dark green in the image. First, dihydroxyacetone phosphate (or glycerone phosphate) from glycolysis is used by the cytosolic enzyme glycerol-3-phosphate dehydrogenase [NAD(+)] to synthesize sn-glycerol 3-phosphate. Second, the mitochondrial outer membrane enzyme glycerol-3-phosphate acyltransferase esterifies an acyl-group to the sn-1 position of sn-glycerol 3-phosphate to form 1-acyl-sn-glycerol 3-phosphate (lysophosphatidic acid or LPA). Third, the enzyme 1-acyl-sn-glycerol-3-phosphate acyltransferase converts LPA into phosphatidic acid (PA or 1,2-diacyl-sn-glycerol 3-phosphate) by esterifying an acyl-group to the sn-2 position of the glycerol backbone. PA is then transferred to the inner mitochondrial membrane to continue cardiolipin synthesis. Fourth, magnesium-dependent phosphatidate cytidylyltransferase catalyzes the conversion of PA into CDP-diacylglycerol. Fifth, CDP-diacylglycerol--glycerol-3-phosphate 3-phosphatidyltransferase synthesizes phosphatidylglycerophosphate (PGP). Sixth, phosphatidylglycerophosphatase and protein-tyrosine phosphatase dephosphorylates PGP to form phosphatidylglycerol (PG). Last, cardiolipin synthase catalyzes the synthesis of cardiolipin by transferring a phosphatidyl group from a second CDP-diacylglycerol to PG. It requires a divalent metal cation cofactor.

## Proteins
Glycerol-3-phosphate dehydrogenase [NAD(+)], cytoplasmic (Gpd1, P13707); Glycerol-3-phosphate dehydrogenase [NAD(+)], cytoplasmic (Gpd1, Q5DTS5); 1-Acyl-sn-glycerol-3-phosphate acyltransferase epsilon (Agpat5, Q9D1E8); 1-acyl-sn-glycerol-3-phosphate acyltransferase epsilon (Agpat5, Q8CGN6); Phosphatidate cytidylyltransferase 2 (Cds2, Q99L43); Phosphatidate cytidylyltransferase 2 (Cds2, Q6NSU1); CDP-diacylglycerol--glycerol-3-phosphate 3-phosphatidyltransferase, mitochondrial (Pgs1, Q8BHF7); CDP-diacylglycerol--glycerol-3-phosphate 3-phosphatidyltransferase, mitochondrial (Pgs1, Q8R4R7); Phosphatidylglycerophosphatase and protein-tyrosine phosphatase 1 (Ptpmt1, Q66GT5); Phosphatidylglycerophosphatase and protein-tyrosine phosphatase 1 (Ptpmt1, Q9D622); Glycerol-3-phosphate acyltransferase; Cardiolipin synthase

## Genes in the diagram
Gpam, Crls1

## Metabolites
CDP-DG(i-15:0/i-20:0); CDP-DG(i-20:0/i-20:0); Coenzyme A; Cytidine monophosphate; Cytidine triphosphate; Dihydroxyacetone phosphate; Glycerol 3-phosphate; Hydrogen Ion; Isoeicosanoyl-CoA; Isopentadecanoyl-CoA; LysoPA(i-15:0/0:0); NAD; NADH; PG(16:0/16:0); Phosphate; Pyrophosphate; Water

## Reactions among these elements
1. Dihydroxyacetone phosphate + NADH => Glycerol 3-phosphate + NAD; catalysed by Glycerol-3-phosphate dehydrogenase [NAD(+)], cytoplasmic (Gpd1)
2. Isopentadecanoyl-CoA + Glycerol 3-phosphate => Coenzyme A + LysoPA(i-15:0/0:0); catalysed by Glycerol-3-phosphate acyltransferase